One subsystem of 1965588.0 (lanl/friendlyNets), a genome-scale metabolic model of Anaerofilum sp. An201: 95 reactions and 77 genes.
The model file names no subsystems; reactions are grouped by the subsystem or pathway that their identifiers have in BiGG, VMH, KEGG or MetaCyc, so a group may be only a fragment of its pathway.

reaction | equation | compartment | EC | gene rule | PMID
D-galactose transport via ABC system | Galactose [extracellular space] + H2O [cytosol] + ATP [cytosol] → Galactose [cytosol] + ADP [cytosol] + Phosphate [cytosol] + H+ [cytosol] | several | - | WP_087290558.1 or WP_087290570.1 or WP_087290568.1 or WP_087290566.1 | -
L-methionine R-oxide transport via ABC system | L-methionine R-oxide [extracellular space] + H2O [cytosol] + ATP [cytosol] → L-methionine R-oxide [cytosol] + ADP [cytosol] + Phosphate [cytosol] + H+ [cytosol] | several | - | WP_087293539.1 and WP_087293541.1 | -
Lead (Pb+2) ABC transporter | Pb [cytosol] + H2O [cytosol] + ATP [cytosol] → Pb [extracellular space] + ADP [cytosol] + Phosphate [cytosol] + H+ [cytosol] | several | - | WP_087294410.1 or WP_087294674.1 or WP_087291085.1 | -
oligopeptide-transporting ATPase | L-alanylglycine [extracellular space] + H2O [cytosol] + ATP [cytosol] → L-alanylglycine [cytosol] + ADP [cytosol] + Phosphate [cytosol] + H+ [cytosol] | several | 3.6.3.23, 3.A.1.5.- | WP_087293418.1 or WP_087294304.1 or WP_087295406.1 | -
Dipeptide transport via ABC system (ala-thr) | ala-L-Thr-L [extracellular space] + H2O [cytosol] + ATP [cytosol] → ala-L-Thr-L [cytosol] + ADP [cytosol] + Phosphate [cytosol] + H+ [cytosol] | several | 3.A.1.5.- | WP_087293418.1 or WP_087294304.1 or WP_087295406.1 | -
Dipeptide transport via ABC system (ala-glu) | ala-L-glu-L [extracellular space] + H2O [cytosol] + ATP [cytosol] → ala-L-glu-L [cytosol] + ADP [cytosol] + Phosphate [cytosol] + H+ [cytosol] | several | 3.A.1.5.- | WP_087293418.1 or WP_087294304.1 or WP_087295406.1 | -
salicin transport via PEP:Pyr PTS | Phosphoenolpyruvate [cytosol] + Salicin [extracellular space] ⇌ Salicin-6P [cytosol] + Pyruvate [cytosol] | several | - | WP_158097898.1 or WP_087292672.1 | -
D-glucosamine transport via PEP:Pyr PTS | GLUM [extracellular space] + Phosphoenolpyruvate [cytosol] ⇌ D-Glucosamine phosphate [cytosol] + Pyruvate [cytosol] | several | - | WP_158097898.1 or WP_087292672.1 | -
D-fructose transport via PEP:Pyr PTS | D-Fructose [extracellular space] + Phosphoenolpyruvate [cytosol] ⇌ D-fructose-1-phosphate [cytosol] + Pyruvate [cytosol] | several | - | WP_158097898.1 or WP_087292672.1 | -
mannitol transport via PEP:Pyr PTS | D-Mannitol [extracellular space] + Phosphoenolpyruvate [cytosol] ⇌ D-mannitol-1-phosphate [cytosol] + Pyruvate [cytosol] | several | - | WP_158097898.1 or WP_087292672.1 | -
maltose transport via PEP:Pyr PTS | Maltose [extracellular space] + Phosphoenolpyruvate [cytosol] ⇌ maltose-6-phosphate [cytosol] + Pyruvate [cytosol] | several | - | WP_158097898.1 or WP_087292672.1 | -
sucrose transport via PEP:Pyr PTS | Sucrose [extracellular space] + Phosphoenolpyruvate [cytosol] ⇌ 6-Phosphosucrose [cytosol] + Pyruvate [cytosol] | several | - | WP_158097898.1 or WP_087292672.1 | -
Galactitol transport via PEP:Pyr PTS | Dulcose [extracellular space] + Phosphoenolpyruvate [cytosol] ⇌ Galactitol 1-phosphate [cytosol] + Pyruvate [cytosol] | several | - | WP_158097898.1 or WP_087292672.1 | -
N-Acetyl-D-glucosamine transport via PEP:Pyr PTS | N-Acetyl-D-glucosamine [extracellular space] + Phosphoenolpyruvate [cytosol] ⇌ Pyruvate [cytosol] + N-Acetyl-D-glucosamine 6-phosphate [cytosol] | several | - | WP_158097898.1 or WP_087292672.1 | -
arbutin transport via PEP:Pyr PTS | Ursin [extracellular space] + Phosphoenolpyruvate [cytosol] ⇌ Arbutin-6P [cytosol] + Pyruvate [cytosol] | several | - | WP_158097898.1 or WP_087292672.1 | -
D-sorbitol transport via PEP:Pyr PTS (periplasm) | Sorbitol [extracellular space] + Phosphoenolpyruvate [cytosol] ⇌ Sorbitol 6-phosphate [cytosol] + Pyruvate [cytosol] | several | - | WP_158097898.1 or WP_087292672.1 | -
D-mannose transport via PEP:Pyr PTS | D-Mannose [extracellular space] + Phosphoenolpyruvate [cytosol] ⇌ D-mannose-6-phosphate [cytosol] + Pyruvate [cytosol] | several | - | WP_158097898.1 or WP_087292672.1 | -
D-glucose transport via PEP:Pyr PTS | D-Glucose [extracellular space] + Phosphoenolpyruvate [cytosol] ⇌ D-glucose-6-phosphate [cytosol] + Pyruvate [cytosol] | several | - | WP_087292670.1 or WP_087292664.1 or WP_158097898.1 or WP_087292672.1 | -
trehalose transport via PEP:Pyr PTS | TRHL [extracellular space] + Phosphoenolpyruvate [cytosol] ⇌ Trehalose 6-phosphate [cytosol] + Pyruvate [cytosol] | several | - | WP_158097898.1 or WP_087292672.1 | -
Cadmium-translocating P-type ATPase | Cd2+ [cytosol] + H2O [cytosol] + ATP [cytosol] → Cd2+ [extracellular space] + ADP [cytosol] + Phosphate [cytosol] + H+ [cytosol] | several | 3.6.3.3, 3.6.3.46, 3.A.3.-.- | WP_087294410.1 or WP_087294674.1 or WP_087291085.1 | -
Cob(1)alamin transport via ABC system (periplasm) | Cbl [extracellular space] + H2O [cytosol] + ATP [cytosol] → Cbl [cytosol] + ADP [cytosol] + Phosphate [cytosol] + H+ [cytosol] | several | 3.6.3.33 | WP_242969184.1 | -
calcium transport in/out via proton antiporter | Ca2+ [cytosol] + H+ [extracellular space] ⇌ Ca2+ [extracellular space] + H+ [cytosol] | several | 2.A.19.-.- | WP_087291643.1 | -
oligopeptide-transporting ATPase | Cys-Gly [extracellular space] + H2O [cytosol] + ATP [cytosol] → Cys-Gly [cytosol] + ADP [cytosol] + Phosphate [cytosol] + H+ [cytosol] | several | 3.6.3.23, 3.A.1.5.- | WP_087293418.1 or WP_087294304.1 or WP_087295406.1 or WP_087295518.1 | -
nickel transport via ABC system | Ni2+ [extracellular space] + H2O [cytosol] + ATP [cytosol] → Ni2+ [cytosol] + ADP [cytosol] + Phosphate [cytosol] + H+ [cytosol] | several | 3.6.3.24, 7.2.2.i | WP_242969310.1 | -
potassium irreversible transport via proton symporter | K+ [extracellular space] + H+ [extracellular space] ⇌ K+ [cytosol] + H+ [cytosol] | several | 2.A.37.-.- | WP_087294936.1 | -
oligopeptide-transporting ATPase | Gly-Met [extracellular space] + H2O [cytosol] + ATP [cytosol] → Gly-Met [cytosol] + ADP [cytosol] + Phosphate [cytosol] + H+ [cytosol] | several | 3.6.3.23, 3.A.1.5.- | WP_087293418.1 or WP_087294304.1 or WP_087295406.1 | -
phosphate-transporting ATPase | Phosphate [extracellular space] + H2O [cytosol] + ATP [cytosol] → ADP [cytosol] + 2 Phosphate [cytosol] + H+ [cytosol] | several | 3.6.3.27, 3.A.1.7.-, 7.3.2.1 | WP_087290761.1 or WP_087292658.1 or WP_087294132.1 or WP_087291878.1 or WP_087294175.1 or WP_087293201.1 or WP_087293734.1 or WP_087291415.1 or WP_242969216.1 or WP_087291417.1 or WP_087291413.1 | -
nonpolar-amino-acid-transporting ATPase | L-Methionine [extracellular space] + H2O [cytosol] + ATP [cytosol] → L-Methionine [cytosol] + ADP [cytosol] + Phosphate [cytosol] + H+ [cytosol] | several | 3.6.3.22 | WP_087293537.1 or (WP_087293539.1 and WP_087293541.1) | -
oligopeptide-transporting ATPase | ala-L-asp-L [extracellular space] + H2O [cytosol] + ATP [cytosol] → ala-L-asp-L [cytosol] + ADP [cytosol] + Phosphate [cytosol] + H+ [cytosol] | several | 3.6.3.23, 3.A.1.5.- | WP_087293418.1 or WP_087294304.1 or WP_087295406.1 | -
Gly-Phe ABC transporters | Gly-Phe [extracellular space] + H2O [cytosol] + ATP [cytosol] → ADP [cytosol] + Phosphate [cytosol] + H+ [cytosol] + Gly-Phe [cytosol] | several | 3.A.1.5.- | WP_087293418.1 or WP_087294304.1 or WP_087295406.1 | -
spermidine transport via ABC system | Spermidine [extracellular space] + H2O [cytosol] + ATP [cytosol] → Spermidine [cytosol] + ADP [cytosol] + Phosphate [cytosol] + H+ [cytosol] | several | 3.6.3.31 | WP_087291159.1 or WP_087291163.1 or WP_087291161.1 or WP_206397721.1 | -
ferrichrome transport via ABC system | Ferrichrome [extracellular space] + H2O [cytosol] + ATP [cytosol] → Ferrichrome [cytosol] + ADP [cytosol] + Phosphate [cytosol] + H+ [cytosol] | several | - | WP_204884722.1 and WP_087294416.1 and WP_140397194.1 | -
D-methionine transport via ABC system | D-Methionine [extracellular space] + H2O [cytosol] + ATP [cytosol] → D-Methionine [cytosol] + ADP [cytosol] + Phosphate [cytosol] + H+ [cytosol] | several | 7.4.2.j | WP_087293539.1 and WP_087293541.1 | -
Gly-Cys ABC transporters | Gly-Cys [extracellular space] + H2O [cytosol] + ATP [cytosol] → ADP [cytosol] + Phosphate [cytosol] + H+ [cytosol] + Gly-Cys [cytosol] | several | 3.A.1.5.- | WP_087293418.1 or WP_087294304.1 or WP_087294479.1 or WP_087292881.1 or WP_087294481.1 or WP_087292878.1 or WP_087295406.1 | -
putrescine transport via ABC system | Putrescine [extracellular space] + H2O [cytosol] + ATP [cytosol] → ADP [cytosol] + Phosphate [cytosol] + H+ [cytosol] + Putrescine [cytosol] | several | 3.6.3.31 | WP_087291159.1 or WP_087291163.1 or WP_087291161.1 or WP_206397721.1 | -
oligopeptide-transporting ATPase | Gly-Gln [extracellular space] + H2O [cytosol] + ATP [cytosol] → ADP [cytosol] + Phosphate [cytosol] + H+ [cytosol] + Gly-Gln [cytosol] | several | 3.6.3.23, 3.A.1.5.- | WP_087293418.1 or WP_087294304.1 or WP_087295406.1 | -
riboflavin transport in via proton symport | Riboflavin [extracellular space] + H+ [extracellular space] ⇌ H+ [cytosol] + Riboflavin [cytosol] | several | - | WP_087290241.1 | -
glycine transport in via sodium symport (periplasm) | Glycine [extracellular space] + Na+ [extracellular space] ⇌ Na+ [cytosol] + Glycine [cytosol] | several | - | WP_087291565.1 | -
iron (II) transport via diffusion (extracellular to periplasm) | Fe2+ [cytosol] ⇌ Fe2+ [extracellular space] | several | - | WP_087295396.1 or WP_087290218.1 | -
Maltose-ABC transport | H2O [cytosol] + ATP [cytosol] + Maltose [extracellular space] → ADP [cytosol] + Phosphate [cytosol] + H+ [cytosol] + Maltose [cytosol] | several | 3.6.3.18, 3.6.3.19, 3.A.1.1.- | WP_206397746.1 or WP_206397752.1 or WP_087292950.1 or WP_087293035.1 or WP_087292948.1 or WP_087293373.1 or WP_087295062.1 or WP_087293033.1 or WP_242969288.1 or WP_087294621.1 or WP_087293986.1 | -
Gly-Try ABC transporters | Gly-Tyr [extracellular space] + H2O [cytosol] + ATP [cytosol] → ADP [cytosol] + Phosphate [cytosol] + H+ [cytosol] + Gly-Tyr [cytosol] | several | 3.A.1.5.- | WP_087293418.1 or WP_087294304.1 or WP_087295406.1 | -
Proton sodium antiport | H+ [cytosol] + Na+ [extracellular space] ⇌ H+ [extracellular space] + Na+ [cytosol] | several | - | WP_087291643.1 or WP_242969173.1 or WP_242969172.1 or WP_087294849.1 or WP_087292314.1 or WP_242969173.1 or WP_242969172.1 or WP_087294849.1 or WP_087292314.1 | -
Nitrate reductase (Menaquinol-8) (periplasm) | Nitrate [cytosol] + Menaquinol 8 [cytosol] + 2 H+ [cytosol] ⇌ Menaquinone 8 [cytosol] + H2O [cytosol] + 2 H+ [extracellular space] + Nitrite [cytosol] | several | - | WP_158097880.1 | -
Nitrate reductase cytochrome-c type (2 protons translocated) | Cytochrome-C-red [cytosol] + 3 H+ [extracellular space] + Nitrate [cytosol] ⇌ Cytochrome-C-ox [cytosol] + H2O [cytosol] + Nitrite [cytosol] | several | - | WP_158097880.1 | -
L-methionine S-oxide transport via ABC system | L-Methionine S-oxide [extracellular space] + H2O [cytosol] + ATP [cytosol] → ADP [cytosol] + Phosphate [cytosol] + H+ [cytosol] + L-Methionine S-oxide [cytosol] | several | - | WP_087293539.1 and WP_087293541.1 | -
Mercury (Hg+2) ABC transporter (periplasm) | Hg2+ [cytosol] + H2O [cytosol] + ATP [cytosol] → Hg2+ [extracellular space] + ADP [cytosol] + Phosphate [cytosol] + H+ [cytosol] | several | - | WP_087294410.1 or WP_087294674.1 or WP_087291085.1 | -
oligopeptide-transporting ATPase | Ala-Leu [extracellular space] + H2O [cytosol] + ATP [cytosol] → ADP [cytosol] + Phosphate [cytosol] + H+ [cytosol] + Ala-Leu [cytosol] | several | 3.6.3.23, 3.A.1.5.- | WP_087293418.1 or WP_087294304.1 or WP_087295406.1 | -
oligopeptide-transporting ATPase | gly-asp-L [extracellular space] + H2O [cytosol] + ATP [cytosol] → ADP [cytosol] + Phosphate [cytosol] + H+ [cytosol] + gly-asp-L [cytosol] | several | 3.6.3.23 | WP_087293418.1 or WP_087294304.1 or WP_087295406.1 | -
phosphate transport in/out via three Na+ symporter | Phosphate [extracellular space] + 3 Na+ [extracellular space] ⇌ Phosphate [cytosol] + 3 Na+ [cytosol] | several | 2.A.58.-.- | WP_087295324.1 | -
Dipeptide transport via ABC system (gly-pro-L) | gly-pro-L [extracellular space] + H2O [cytosol] + ATP [cytosol] → ADP [cytosol] + Phosphate [cytosol] + H+ [cytosol] + gly-pro-L [cytosol] | several | 3.A.1.5.- | WP_087293418.1 or WP_087294304.1 or WP_087295406.1 | -
Gly-Leu ABC transporters | Gly-Leu [extracellular space] + H2O [cytosol] + ATP [cytosol] → ADP [cytosol] + Phosphate [cytosol] + H+ [cytosol] + Gly-Leu [cytosol] | several | 3.A.1.5.- | WP_087293418.1 or WP_087294304.1 or WP_087295406.1 | -
nonpolar-amino-acid-transporting ATPase | L-Isoleucine [extracellular space] + H2O [cytosol] + ATP [cytosol] → ADP [cytosol] + Phosphate [cytosol] + H+ [cytosol] + L-Isoleucine [cytosol] | several | 3.6.3.22 | WP_087292612.1 or WP_087292615.1 or WP_087292609.1 or WP_087292606.1 or WP_206397736.1 | -
Biotin ABC transporter | BIOT [extracellular space] + H2O [cytosol] + ATP [cytosol] → ADP [cytosol] + Phosphate [cytosol] + H+ [cytosol] + BIOT [cytosol] | several | - | WP_087293303.1 or WP_087293859.1 | -
Vitamin ABC transport | Vitamin B12 [extracellular space] + H2O [cytosol] + ATP [cytosol] → Vitamin B12 [cytosol] + ADP [cytosol] + Phosphate [cytosol] + H+ [cytosol] | several | - | WP_242969184.1 | -
Dipeptide transport via ABC system (gly-glu) | gly-glu-L [extracellular space] + H2O [cytosol] + ATP [cytosol] → ADP [cytosol] + Phosphate [cytosol] + H+ [cytosol] + gly-glu-L [cytosol] | several | - | WP_087293418.1 or WP_087294304.1 or WP_087295406.1 | -
oligopeptide-transporting ATPase | Ala-Gln [extracellular space] + H2O [cytosol] + ATP [cytosol] → ADP [cytosol] + Phosphate [cytosol] + H+ [cytosol] + Ala-Gln [cytosol] | several | 3.6.3.23, 3.A.1.5.- | WP_087293418.1 or WP_087294304.1 or WP_087295406.1 | -
Uracil permease | Uracil [extracellular space] + H+ [extracellular space] ⇌ H+ [cytosol] + Uracil [cytosol] | several | 2.A.40.-.- | WP_087294493.1 | -
Dipeptide transport via ABC system (met-ala) | met-L-ala-L [extracellular space] + H2O [cytosol] + ATP [cytosol] → ADP [cytosol] + Phosphate [cytosol] + H+ [cytosol] + met-L-ala-L [cytosol] | several | 3.A.1.5.- | WP_087293418.1 or WP_087294304.1 or WP_087295406.1 | -
nonpolar-amino-acid-transporting ATPase | L-Valine [extracellular space] + H2O [cytosol] + ATP [cytosol] → ADP [cytosol] + Phosphate [cytosol] + H+ [cytosol] + L-Valine [cytosol] | several | 3.6.3.22 | WP_087292612.1 or WP_087292615.1 or WP_087292609.1 or WP_087292606.1 or WP_206397736.1 | -
Dipeptide transport via ABC system (gly-asn) | gly-asn-L [extracellular space] + H2O [cytosol] + ATP [cytosol] → gly-asn-L [cytosol] + ADP [cytosol] + Phosphate [cytosol] + H+ [cytosol] | several | 3.A.1.5.- | WP_087293418.1 or WP_087294304.1 or WP_087295406.1 | -
oligopeptide-transporting ATPase | Ala-His [extracellular space] + H2O [cytosol] + ATP [cytosol] → ADP [cytosol] + Phosphate [cytosol] + H+ [cytosol] + Ala-His [cytosol] | several | 3.6.3.23, 3.A.1.5.- | WP_087293418.1 or WP_087294304.1 or WP_087295406.1 | -
Adenosylcobalamin transport via ABC system (periplasm) | Calomide [extracellular space] + H2O [cytosol] + ATP [cytosol] → ADP [cytosol] + Phosphate [cytosol] + H+ [cytosol] + Calomide [cytosol] | several | 3.6.3.33 | WP_242969184.1 | -
D-alanyl-D-alanine (DalaDala) transport via ABC system (periplasm) | Ala-Ala [extracellular space] + H2O [cytosol] + ATP [cytosol] → ADP [cytosol] + Phosphate [cytosol] + H+ [cytosol] + Ala-Ala [cytosol] | several | 3.6.3.23 | WP_087295518.1 | -
H2Ot5 | H2O [cytosol] → H2O [extracellular space] | several | - | - | -
ATP phosphohydrolase (ferric-ion-transporting) | fe3 [extracellular space] + H2O [cytosol] + ATP [cytosol] → fe3 [cytosol] + ADP [cytosol] + Phosphate [cytosol] + H+ [cytosol] | several | 3.6.3.30, 7.2.2.e | - | -
CO2 transporter via diffusion | CO2 [extracellular space] ⇌ CO2 [cytosol] | several | - | - | -
ADNt2r | H+ [extracellular space] + Adenosine [extracellular space] → H+ [cytosol] + Adenosine [cytosol] | several | - | - | -
NMN permease (periplasm) | Nicotinamide ribonucleotide [extracellular space] → Nicotinamide ribonucleotide [cytosol] | several | - | - | -
Transport of 7,8-diaminononanoate, extracellular | 7-8-Diaminononanoate [cytosol] + H+ [cytosol] → H+ [extracellular space] + 7-8-Diaminononanoate [extracellular space] | several | - | - | -
Transport of deoxyadenosine, extracellular | H+ [extracellular space] + Deoxyadenosine [extracellular space] → H+ [cytosol] + Deoxyadenosine [cytosol] | several | - | - | -
zinc transport via ABC system | H2O [cytosol] + ATP [cytosol] + Zn2+ [extracellular space] → ADP [cytosol] + Phosphate [cytosol] + Zn2+ [cytosol] + H+ [cytosol] | several | 3.A.1.15.-, 7.2.2.s | - | -
Dephospho-CoA transporter | 2 H+ [extracellular space] + Dephospho-CoA [extracellular space] → 2 H+ [cytosol] + Dephospho-CoA [cytosol] | several | - | - | -
NADH dehydrogenase (demethylmenaquinone-8 & 2.8 protons) | NAD [cytosol] + 2.8 H+ [extracellular space] + 2-Demethylmenaquinol 8 [cytosol] → NADH [cytosol] + 3.8 H+ [cytosol] + 2-Demethylmenaquinone 8 [cytosol] | several | 1.6.5.3 | - | -
deoxyinosine transport in via proton symport (periplasm) | H+ [extracellular space] + Deoxyinosine [extracellular space] → H+ [cytosol] + Deoxyinosine [cytosol] | several | - | - | -
Heme transport via ABC system | H2O [cytosol] + ATP [cytosol] + Heme [extracellular space] → ADP [cytosol] + Phosphate [cytosol] + Heme [cytosol] + H+ [cytosol] | several | - | - | -
Thiamine transporter | H+ [extracellular space] + Thiamin [extracellular space] → H+ [cytosol] + Thiamin [cytosol] | several | - | - | -
L-tryptophan transport in via proton symport | L-Tryptophan [extracellular space] + H+ [extracellular space] → L-Tryptophan [cytosol] + H+ [cytosol] | several | 2.A.3.1.- | - | -
NADP transporter | NADP [extracellular space] → NADP [cytosol] | several | - | - | -
manganese transport in via proton symport | Mn2+ [extracellular space] + H+ [extracellular space] → Mn2+ [cytosol] + H+ [cytosol] | several | 2.A.55.-.- | - | -
Transport of 8-amino-7-oxononanoate, extracellular | H+ [extracellular space] + 8-Amino-7-oxononanoate [extracellular space] → H+ [cytosol] + 8-Amino-7-oxononanoate [cytosol] | several | - | - | -
folate transport via proton simport | H+ [extracellular space] + Folate [extracellular space] → H+ [cytosol] + Folate [cytosol] | several | - | - | -
1,2 diacylglycerol transport via flipping (periplasm to cytoplasm, n-C18:0) | 1,2-Diacyl-sn-glycerol dioctadecanoyl [extracellular space] → 1,2-Diacyl-sn-glycerol dioctadecanoyl [cytosol] | several | - | - | -
Reduced glutathione via ABC system (periplasm) | H2O [cytosol] + ATP [cytosol] + GSH [extracellular space] → ADP [cytosol] + Phosphate [cytosol] + GSH [cytosol] + H+ [cytosol] | several | 7.4.2.i | - | -
Chloride/proton antiport | H+ [cytosol] + 2 Cl- [extracellular space] → H+ [extracellular space] + 2 Cl- [cytosol] | several | - | - | -
TRANS-RXNBWI-115525 | H+ [cytosol] + fe3 [extracellular space] → H+ [extracellular space] + fe3 [cytosol] | several | - | - | -
Nitrate reductase (Ubiquinol-8) | H+ [extracellular space] + Nitrate [cytosol] + Ubiquinol-8 [cytosol] → H2O [cytosol] + Nitrite [cytosol] + Ubiquinone-8 [cytosol] | several | 1.7.99.4 | - | -
Copper transport via ABC system | Cu2+ [extracellular space] + H2O [cytosol] + ATP [cytosol] → Cu2+ [cytosol] + ADP [cytosol] + Phosphate [cytosol] + H+ [cytosol] | several | - | WP_087294410.1 or WP_087294674.1 or WP_087291085.1 | -
Copper-transporting ATPase | H2O [cytosol] + ATP [cytosol] + Cu2+ [cytosol] → ADP [cytosol] + Phosphate [cytosol] + Cu2+ [extracellular space] + H+ [cytosol] | several | 3.6.3.-, 3.6.3.4, 3.A.3.-.- | WP_087294410.1 or WP_087294674.1 or WP_087291085.1 | -
nonpolar-amino-acid-transporting ATPase | L-Leucine [extracellular space] + H2O [cytosol] + ATP [cytosol] → L-Leucine [cytosol] + ADP [cytosol] + Phosphate [cytosol] + H+ [cytosol] | several | 3.6.3.22 | WP_087292609.1 or WP_087292606.1 or WP_206397736.1 or WP_087292612.1 or WP_087292615.1 | -
L-leucine transport in via proton antiport (vacuolar) | H+ [extracellular space] + L-Leucine [cytosol] → H+ [cytosol] + L-Leucine [extracellular space] | several | - | - | -
Cobalt-ABC transport | Co2+ [extracellular space] + H2O [cytosol] + ATP [cytosol] → ADP [cytosol] + Phosphate [cytosol] + H+ [cytosol] + Co2+ [cytosol] | several | - | WP_087292734.1 or WP_087292729.1 or WP_087292731.1 | -
cobalt (Co+2) transport via diffusion (extracellular to periplasm) | Co2+ [cytosol] ⇌ Co2+ [extracellular space] | several | - | WP_087293916.1 | -
magnesium transport in/out via permease (no H+) | Mg [cytosol] ⇌ Mg [extracellular space] | several | 1.A.35.-.- | WP_087293916.1 | -
Mg2+-importing ATPase | H2O [cytosol] + ATP [cytosol] + Mg [extracellular space] → ADP [cytosol] + Phosphate [cytosol] + H+ [cytosol] + Mg [cytosol] | several | 3.6.3.2, 7.2.2.m | - | -
magnesium (Mg+2) transport in/out via proton antiport (periplasm) | 2 H+ [cytosol] + Mg [extracellular space] → 2 H+ [extracellular space] + Mg [cytosol] | several | - | - | -

Genes: WP_087290558.1, WP_087290570.1, WP_087290568.1, WP_087290566.1, WP_087293539.1, WP_087293541.1, WP_087294410.1, WP_087294674.1, WP_087291085.1, WP_087293418.1, WP_087294304.1, WP_087295406.1, WP_158097898.1, WP_087292672.1, WP_242969184.1, WP_087291643.1, WP_087292609.1, WP_087292606.1, WP_206397736.1, WP_087292612.1, WP_087292615.1, WP_087295518.1, WP_242969310.1, WP_087294936.1, WP_087290761.1, WP_087292658.1, WP_087294132.1, WP_087291878.1, WP_087294175.1, WP_087293201.1, WP_087293734.1, WP_087291415.1, WP_242969216.1, WP_087291417.1, WP_087291413.1, WP_087293537.1, WP_087291159.1, WP_087291163.1, WP_087291161.1, WP_206397721.1, WP_204884722.1, WP_087294416.1, WP_140397194.1, WP_087294479.1, WP_087292881.1, WP_087294481.1, WP_087292878.1, WP_087290241.1, WP_087291565.1, WP_087295396.1, WP_087290218.1, WP_206397746.1, WP_206397752.1, WP_087292950.1, WP_087293035.1, WP_087292948.1, WP_087293373.1, WP_087295062.1, WP_087293033.1, WP_242969288.1, WP_087294621.1, WP_087293986.1, WP_242969173.1, WP_242969172.1, WP_087294849.1, WP_087292314.1, WP_087292734.1, WP_087292729.1, WP_087292731.1, WP_158097880.1, WP_087293916.1, WP_087292670.1, WP_087292664.1, WP_087295324.1, WP_087293303.1, WP_087293859.1, WP_087294493.1

Subsystem: Transport